AGORA2 Yersinia pseudotuberculosis IP 32953: Fatty acid biosynthesis
Organism: Yersinia pseudotuberculosis IP 32953
3 reactions and 2 genes.

1. 3-Hydroxy-OPC4-CoA :NAD+ Oxidoreductase (HOPC4OR)
   3-Hydroxy-OPC4-CoA + Nicotinamide adenine dinucleotide <=> 3-Oxo-OPC4-CoA + proton + Nicotinamide adenine dinucleotide - reduced  (cytosol)
   Genes: BZ17_RS20955 or BZ17_RS12340

2. 3-Hydroxy-OPC6-CoA:NAD+ Oxidoreductase (HOPC6OR)
   3-Hydroxy-OPC6-CoA + Nicotinamide adenine dinucleotide <=> 3-Oxo-OPC6-CoA + proton + Nicotinamide adenine dinucleotide - reduced  (cytosol)
   Genes: BZ17_RS12340 or BZ17_RS20955

3. 3-Hydroxy-OPC8-CoA:NAD+ Oxidoreductase (HOPC8OR)
   3-Hydroxy-OPC8-CoA + Nicotinamide adenine dinucleotide <=> 3-Oxo-OPC8-CoA + proton + Nicotinamide adenine dinucleotide - reduced  (cytosol)
   Genes: BZ17_RS20955 or BZ17_RS12340

Genes: BZ17_RS20955, BZ17_RS12340